AGORA2 Cutibacterium acnes HL002PA1: Others
Organism: Cutibacterium acnes HL002PA1
4 reactions and 14 genes.

1. NADH:asparagusate oxidoreductase
   Asparagusate + H+ + NADH ⇌ 3-Mercapto-2-mercaptomethylpropanoate + NAD+  (cytosol)
   Genes: WP_002524688.1

2. NADPH protein-disulfide oxidoreductase
   NADP+ + Protein dithiol ⇌ H+ + NADPH + Protein disulfide  (cytosol)
   Genes: HMPREF9613_RS00915 or HMPREF9613_RS06765 or HMPREF9613_RS02525 or HMPREF9613_RS02130 or HMPREF9613_RS10245 or HMPREF9613_RS10285 or HMPREF9613_RS07330 or HMPREF9613_RS01485 or HMPREF9613_RS05180

3. triphosphoribosyl-dephospho-CoA synthase
   ATP + Dephospho-CoA + H+ ⇌ Adenine + 2-(5-triphosphoribosyl)-3-dephospho-CoA  (cytosol)
   Genes: HMPREF9613_RS06350 or HMPREF9613_RS04215 or WP_002514629.1

4. Peptide-methionine thioredoxin-disulfide S-oxidoreductase
   H2O + Peptide-L-methionine + Oxidized thioredoxin ⇌ Peptide-L-methionine (R)-S-oxide + Reduced thioredoxin  (cytosol)
   Genes: HMPREF9613_RS03875